Inorganic Ion Transport and Metabolism in an organism or community that the file does not name
Subsystem of SRR9220747.asm1 (Gibbons-Lab/2021_microbiome_course_data), a genome-scale metabolic model of an organism or community that the file does not name. It holds 45 reactions and 43 genes.
The model file names no subsystems; reactions are grouped by the subsystem or pathway that their identifiers have in BiGG, VMH, KEGG or MetaCyc, so a group may be only a fragment of its pathway.

1. Calcium / sodium antiporter (1:1)
   Calcium [cytosol] + Sodium [periplasm] ⇌ Calcium [periplasm] + Sodium [cytosol]

2. Copper (Cu+2) ABC transporter (periplasm), EC 3.6.3.4
   ATP [cytosol] + Copper [cytosol] + H2O [cytosol] → ADP [cytosol] + Copper [periplasm] + H+ [cytosol] + Phosphate [cytosol]
   Genes: k141_23_157 or k141_23_76 or k141_9_7

3. Iron (II) transport via ABC system (periplasm)
   ATP [cytosol] + Fe2+ [periplasm] + H2O [cytosol] → ADP [cytosol] + Fe2+ [cytosol] + H+ [cytosol] + Phosphate [cytosol]
   Genes: k141_33_155 or k141_33_220

4. Iron (II) transport in via proton symport (periplasm)
   Fe2+ [periplasm] + H+ [periplasm] → Fe2+ [cytosol] + H+ [cytosol]
   Genes: k141_24_35

5. Iron transport from ferric-dicitrate via ABC system (periplasm)
   ATP [cytosol] + Fe(III)dicitrate [periplasm] + H2O [cytosol] → ADP [cytosol] + 2 Citrate [cytosol] + Iron (Fe3+) [cytosol] + H+ [cytosol] + Phosphate [cytosol]
   Genes: k141_33_329 or k141_33_501 or k141_4_56

6. Iron (III) transport via ABC system (periplasm to cytoplasm), EC 3.6.3.30
   ATP [cytosol] + Iron (Fe3+) [periplasm] + H2O [cytosol] → ADP [cytosol] + Iron (Fe3+) [cytosol] + H+ [cytosol] + Phosphate [cytosol]
   Genes: k141_22_61

7. Fe-enterobactin transport via ABC system (periplasm), EC 3.6.3.34
   ATP [cytosol] + Fe-enterobactin [periplasm] + H2O [cytosol] → ADP [cytosol] + Fe-enterobactin [cytosol] + H+ [cytosol] + Phosphate [cytosol]
   Genes: k141_33_501

8. Fe-enterobactin reduction (Fe(III)-unloading)
   Flavin adenine dinucleotide reduced + 2 Fe-enterobactin → 2 Enterochelin + Flavin adenine dinucleotide oxidized + 2 Fe2+ + 2 H+  (cytosol)

9. Enterochelin transport (secretion periplasm)
   Enterochelin [periplasm] + H+ [periplasm] → Enterochelin [extracellular space] + H+ [cytosol]

10. Hydrogen sulfide oxidation
   Hydrogen sulfide + 2 O2 → 2 H+ + Sulfate  (cytosol)
   Genes: none (spontaneous)

11. Mercury (Hg+2) ABC transporter (periplasm)
   ATP [cytosol] + H2O [cytosol] + Mercury charged 2 [cytosol] → ADP [cytosol] + H+ [cytosol] + Mercury charged 2 [periplasm] + Phosphate [cytosol]
   Genes: k141_23_157 or k141_23_76 or k141_9_7

12. Potassium ABC transporter (periplasm), EC 3.6.3.10, 3.6.3.12
   ATP [cytosol] + H2O [cytosol] + Potassium [periplasm] → ADP [cytosol] + H+ [cytosol] + Potassium [cytosol] + Phosphate [cytosol]
   Genes: (k141_23_156 and k141_23_157 and k141_23_158) or (k141_23_156 and k141_23_157 and k141_23_158 and k141_23_159)

13. Potassium transport in via proton symport (periplasm)
   H+ [periplasm] + Potassium [periplasm] → H+ [cytosol] + Potassium [cytosol]
   Genes: k141_19_36 or k141_2_6

14. Magnesium (Mg+2) ABC transporter (ubtake, periplasm), EC 3.6.3.2
   ATP [cytosol] + H2O [cytosol] + Magnesium [periplasm] → ADP [cytosol] + H+ [cytosol] + Magnesium [cytosol] + Phosphate [cytosol]
   Genes: k141_18_2 or k141_22_130

15. Sodium proton antiporter (H:NA is 2) (periplasm)
   2 H+ [periplasm] + Sodium [cytosol] → 2 H+ [cytosol] + Sodium [periplasm]
   Genes: k141_33_136

16. Ammonia reversible transport (periplasm)
   Ammonium [periplasm] ⇌ Ammonium [cytosol]
   Genes: k141_23_166 (can also be spontaneous)

17. O2 transport via diffusion (periplasm)
   O2 [periplasm] ⇌ O2 [cytosol]
   Genes: none (spontaneous)

18. Phosphate transport via ABC system (uptake, periplasm), EC 3.6.3.27
   ATP [cytosol] + H2O [cytosol] + Phosphate [periplasm] → ADP [cytosol] + H+ [cytosol] + 2 Phosphate [cytosol]
   Genes: (k141_23_337 and k141_23_339) or (k141_23_337 and k141_23_338 and k141_23_339) or (k141_23_336 and k141_23_337 and k141_23_338 and k141_23_339)

19. Salmochelin S4 Fe III transport via ABC system periplasm
   ATP [cytosol] + H2O [cytosol] + Salmochelin-S4-Fe-III [periplasm] → ADP [cytosol] + H+ [cytosol] + Phosphate [cytosol] + Salmochelin-S4-Fe-III [cytosol]
   Genes: k141_33_501

20. Salmochelin S4 Fe III reduction Fe III unloading
   Flavin adenine dinucleotide reduced + 2 Salmochelin-S4-Fe-III → Flavin adenine dinucleotide oxidized + 2 Fe2+ + 4 H+ + 2 Salmochelin-S4  (cytosol)

21. Salmochelin S4 transport secretion periplasm
   H+ [periplasm] + Salmochelin-S4 [periplasm] → H+ [cytosol] + Salmochelin-S4 [extracellular space]

22. Selenite transport via diffusion, cytosol
   Selenite [extracellular space] ⇌ Selenite [cytosol]

23. Selenatenate transport via ABC system (periplasm)
   ATP [cytosol] + H2O [cytosol] + Selenate [periplasm] → ADP [cytosol] + H+ [cytosol] + Phosphate [cytosol] + Selenate [cytosol]
   Genes: k141_22_61 or k141_33_43 or (k141_23_21 and k141_23_250) or (k141_23_21 and k141_23_250 and k141_24_8)

24. SELt
   Selenate [extracellular space] ⇌ Selenate [cytosol]

25. Selenate transport via proton symport (periplasm)
   2 H+ [periplasm] + Selenate [periplasm] → 2 H+ [cytosol] + Selenate [cytosol]
   Genes: k141_22_61

26. Selenite ABC transporter (periplasm)
   ATP [cytosol] + H2O [cytosol] + Selenite [periplasm] → ADP [cytosol] + H+ [cytosol] + Phosphate [cytosol] + Selenite [cytosol]
   Genes: k141_33_43

27. Selenite transport via proton symport (periplasm)
   H+ [periplasm] + Selenite [periplasm] → H+ [cytosol] + Selenite [cytosol]
   Genes: k141_22_61

28. Sulfate transport via ABC system (periplasm), EC 3.6.3.25
   ATP [cytosol] + H2O [cytosol] + Sulfate [periplasm] → ADP [cytosol] + H+ [cytosol] + Phosphate [cytosol] + Sulfate [cytosol]
   Genes: k141_16_16 or k141_18_37 or k141_22_61 or k141_23_177 or k141_23_250 or k141_33_220 or k141_33_43 or (k141_23_21 and k141_23_250 and k141_24_8)

29. Thiosulfate transport via ABC system (periplasm), EC 3.6.3.25
   ATP [cytosol] + H2O [cytosol] + Thiosulfate [periplasm] → ADP [cytosol] + H+ [cytosol] + Phosphate [cytosol] + Thiosulfate [cytosol]
   Genes: k141_16_16 or k141_18_37 or k141_22_61 or k141_33_220 or k141_33_43 or (k141_23_21 and k141_23_250 and k141_24_8)

30. Cadmium (Cd+2) ABC transporter (periplasm), EC 3.6.3.3, 3.6.3.46
   ATP [cytosol] + Cadmium [cytosol] + H2O [cytosol] → ADP [cytosol] + Cadmium [periplasm] + H+ [cytosol] + Phosphate [cytosol]
   Genes: k141_23_157 or k141_23_76 or k141_9_7

31. Cadmium (+2) transport in via permease (no H+)
   Cadmium [periplasm] → Cadmium [cytosol]

32. Cadmium (Cd+2) transport out via proton antiport (periplasm)
   Cadmium [cytosol] + H+ [periplasm] → Cadmium [periplasm] + H+ [cytosol]
   Genes: k141_22_70

33. Chloride transport out via proton antiport (2:1) (periplasm)
   2 Chloride [cytosol] + H+ [periplasm] → 2 Chloride [periplasm] + H+ [cytosol]
   Genes: k141_18_25 or k141_23_87

34. Chloride ion transport in via diffusion (periplasm)
   Chloride [periplasm] → Chloride [cytosol]
   Genes: k141_23_87

35. Cobalt (Co+2) ABC transporter (periplasm)
   ATP [cytosol] + Co2+ [cytosol] + H2O [cytosol] → ADP [cytosol] + Co2+ [periplasm] + H+ [cytosol] + Phosphate [cytosol]
   Genes: k141_23_157 or k141_23_76 or k141_9_7 or (k141_19_32 and k141_33_146)

36. Cobalt II transport via ABC system periplasm I
   ATP [cytosol] + Co2+ [periplasm] + H2O [cytosol] → ADP [cytosol] + Co2+ [cytosol] + H+ [cytosol] + Phosphate [cytosol]
   Genes: k141_33_146 or (k141_19_32 and k141_33_146)

37. Cobalt (Co+2) transport out via proton antiport (periplasm)
   Co2+ [cytosol] + H+ [periplasm] → Co2+ [periplasm] + H+ [cytosol]
   Genes: k141_22_70

38. Manganese (Mn+2) transport out via proton antiport (periplasm)
   H+ [periplasm] + Manganese [cytosol] → H+ [cytosol] + Manganese [periplasm]
   Genes: k141_22_70

39. Manganese Mn2 transport via ABC system periplasm, EC 3.6.3.35
   ATP [cytosol] + H2O [cytosol] + Manganese [periplasm] → ADP [cytosol] + H+ [cytosol] + Manganese [cytosol] + Phosphate [cytosol]
   Genes: k141_33_220 or k141_33_501

40. Nickle (Ni+2) ABC transporter (periplasm), EC 3.6.3.24
   ATP [cytosol] + H2O [cytosol] + Nickel [cytosol] → ADP [cytosol] + H+ [cytosol] + Nickel [periplasm] + Phosphate [cytosol]
   Genes: k141_23_157 or k141_23_76 or k141_9_7

41. Nickel transport via ABC system (uptake, periplasm), EC 3.6.3.24
   ATP [cytosol] + H2O [cytosol] + Nickel [periplasm] → ADP [cytosol] + H+ [cytosol] + Nickel [cytosol] + Phosphate [cytosol]
   Genes: k141_22_121 or k141_22_130 or k141_33_146 or (k141_19_32 and k141_33_146) or (k141_22_123 and k141_22_93) or (k141_22_121 and k141_22_123 and k141_33_10) or (k141_22_122 and k141_22_123 and k141_33_263) or (k141_33_10 and k141_33_11 and k141_33_13)

42. Nickle (Ni+2) transport out via proton antiport (periplasm)
   H+ [periplasm] + Nickel [cytosol] → H+ [cytosol] + Nickel [periplasm]
   Genes: k141_22_70

43. Zinc (Zn+2) ABC transporter, efflux (periplasm), EC 3.6.3.5
   ATP [cytosol] + H2O [cytosol] + Zinc [cytosol] → ADP [cytosol] + H+ [cytosol] + Phosphate [cytosol] + Zinc [periplasm]
   Genes: k141_23_157 or k141_23_76 or k141_9_7

44. Zinc (Zn+2) transport via ABC system (periplasm), EC 3.6.3.5
   ATP [cytosol] + H2O [cytosol] + Zinc [periplasm] → ADP [cytosol] + H+ [cytosol] + Phosphate [cytosol] + Zinc [cytosol]
   Genes: k141_16_16 or k141_33_220 or k141_33_329

45. Zinc (Zn+2) transport out via proton antiport (periplasm)
   H+ [periplasm] + Zinc [cytosol] → H+ [cytosol] + Zinc [periplasm]
   Genes: k141_22_70

Genes: k141_23_157, k141_23_76, k141_9_7, k141_22_70, k141_18_25, k141_23_87, k141_19_32, k141_33_146, k141_33_155, k141_33_220, k141_24_35, k141_33_329, k141_33_501, k141_4_56, k141_22_61, k141_23_156, k141_23_158, k141_23_159, k141_19_36, k141_2_6, k141_18_2, k141_22_130, k141_33_136, k141_23_166, k141_22_121, k141_22_123, k141_22_93, k141_33_10, k141_22_122, k141_33_263, k141_33_11, k141_33_13, k141_23_337, k141_23_339, k141_23_338, k141_23_336, k141_33_43, k141_23_21, k141_23_250, k141_24_8, k141_16_16, k141_18_37, k141_23_177